One subsystem of Path2Models BMID000000142526, a genome-scale metabolic model of Streptococcus agalactiae serotype Ia (strain GD201008-001): 2 reactions and 2 genes.
The model assigns no subsystems; reactions are grouped by the KEGG pathway of their KEGG reaction, so a group may be only a fragment of its pathway. Arrows are two-way because the pipeline did not curate directions.

1. trans-3-Chloro-2-propene-1-ol:NAD+ oxidoreductase, EC 1.1.1.1
   H(+) + NADH(2-) + trans-3-Chloroallyl aldehyde ⇌ 3-chloroprop-2-en-1-ol + NAD(+)  (intracellular)
   Genes: A964_0052 or A964_0053
   KEGG R05233

2. cis-3-chloro-2-propene-1-ol:NAD+ oxidoreductase, EC 1.1.1.1
   H(+) + NADH(2-) + cis-3-Chloroallyl aldehyde ⇌ cis-3-chloroprop-2-en-1-ol + NAD(+)  (intracellular)
   Genes: A964_0052 or A964_0053
   KEGG R05234

Genes: A964_0052, A964_0053

Subsystem: Chloroalkane and chloroalkene degradation